One subsystem of CP058975 (sDiegoMart/coralme), a genome-scale metabolic model of an organism or community that the file does not name: 5 reactions and 8 genes.
The model file names no subsystems; reactions are grouped by the subsystem or pathway that their identifiers have in BiGG, VMH, KEGG or MetaCyc, so a group may be only a fragment of its pathway.

reaction | equation | compartment | EC | gene rule | PMID
Acetyl-CoA synthetase | ATP + Coenzyme A + Acetate -> AMP + Diphosphate + Acetyl-CoA | cytosol | 6.2.1.1, 6.2.1.16 | G_PA14_52800 or G_PA14_62630 or G_PA14_38690 or G_PA14_31500 | -
Phosphotransacetylase | Phosphate + Acetyl-CoA <-> Coenzyme A + Acetyl phosphate | cytosol | 2.3.1.8 | G_PA14_53480 | -
D-lactate dehydrogenase | Nicotinamide adenine dinucleotide + D-Lactate <-> H+ + Nicotinamide adenine dinucleotide - reduced + Pyruvate | cytosol | 1.1.1.28 | G_PA14_52270 | -
Oxaloacetate decarboxylase | H+ + Oxaloacetate -> Pyruvate + CO2 | cytosol | 1.1.1.38, 1.1.1.40, 4.1.1.3 | G_PA14_64440 | -
2-alpha-Hydroxyethylthiamine diphosphate lipoamide | Lipoamide + Hydroxy ethyl Thiamin diphosphate -> 3 H+ + Thiamine diphosphate + S-Acetyldihydrolipoamide | cytosol | 2.2.1.6, 1.2.4.1 | G_PA14_66290 | -

Subsystem: Pyruvate metabolism